One subsystem of bin22.fa_assembly.RAST.mdl (vicru93/Community-scale-metabolic-modelling-in-AD), a genome-scale metabolic model of an organism or community that the file does not name: 13 reactions and 36 genes.
The model file names no subsystems; reactions are grouped by the subsystem or pathway that their identifiers have in BiGG, VMH, KEGG or MetaCyc, so a group may be only a fragment of its pathway.

- NAD + (S)-3-Hydroxybutyryl-CoA ⇌ NADH + H+ + Acetoacetyl-CoA in the cytosol. (S)-3-Hydroxybutanoyl-CoA:NAD+ oxidoreductase (EC 1.1.1.35, 1.1.1.211), encoded by (bin22.fa_assembly.RAST.CDS.1031_mRNA and bin22.fa_assembly.RAST.CDS.2081 and bin22.fa_assembly.RAST.CDS.1031 and bin22.fa_assembly.RAST.CDS.939 and bin22.fa_assembly.RAST.CDS.939_mRNA and bin22.fa_assembly.RAST.CDS.2631 and bin22.fa_assembly.RAST.CDS.51 and bin22.fa_assembly.RAST.CDS.51_mRNA and bin22.fa_assembly.RAST.CDS.2631_mRNA and bin22.fa_assembly.RAST.CDS.2081_mRNA) or (bin22.fa_assembly.RAST.CDS.1232 and bin22.fa_assembly.RAST.CDS.640).
- 2 Acetyl-CoA ⇌ CoA + Acetoacetyl-CoA in the cytosol. Acetyl-CoA:acetyl-CoA C-acetyltransferase (EC 2.3.1.9), encoded by (bin22.fa_assembly.RAST.CDS.754 and bin22.fa_assembly.RAST.CDS.754_mRNA) or (bin22.fa_assembly.RAST.CDS.1945 and bin22.fa_assembly.RAST.CDS.995 and bin22.fa_assembly.RAST.CDS.398 and bin22.fa_assembly.RAST.CDS.249 and bin22.fa_assembly.RAST.CDS.641 and bin22.fa_assembly.RAST.CDS.2662) or (bin22.fa_assembly.RAST.CDS.1945 and bin22.fa_assembly.RAST.CDS.995 and bin22.fa_assembly.RAST.CDS.398 and bin22.fa_assembly.RAST.CDS.249 and bin22.fa_assembly.RAST.CDS.641 and bin22.fa_assembly.RAST.CDS.2662).
- FAD + H+ + Lauroyl-CoA ⇌ FADH2 + (2E)-Dodecenoyl-CoA in the cytosol. Lauroyl-CoA:(acceptor) 2,3-oxidoreductase (EC 1.3.3.6, 1.3.99.3, 1.3.99.13, 1.3.99.-), encoded by (bin22.fa_assembly.RAST.CDS.2579 and bin22.fa_assembly.RAST.CDS.1808 and bin22.fa_assembly.RAST.CDS.711 and bin22.fa_assembly.RAST.CDS.1946 and bin22.fa_assembly.RAST.CDS.255) or (bin22.fa_assembly.RAST.CDS.800_mRNA and bin22.fa_assembly.RAST.CDS.2406_mRNA and bin22.fa_assembly.RAST.CDS.2406 and bin22.fa_assembly.RAST.CDS.399_mRNA and bin22.fa_assembly.RAST.CDS.800 and bin22.fa_assembly.RAST.CDS.399).
- FAD + H+ + Decanoyl-CoA ⇌ FADH2 + (2E)-Decenoyl-CoA in the cytosol. Decanoyl-CoA:(acceptor) 2,3-oxidoreductase (EC 1.3.3.6, 1.3.99.3, 1.3.99.13, 1.3.99.-), encoded by (bin22.fa_assembly.RAST.CDS.2579 and bin22.fa_assembly.RAST.CDS.1808 and bin22.fa_assembly.RAST.CDS.711 and bin22.fa_assembly.RAST.CDS.1946 and bin22.fa_assembly.RAST.CDS.255) or (bin22.fa_assembly.RAST.CDS.800_mRNA and bin22.fa_assembly.RAST.CDS.2406_mRNA and bin22.fa_assembly.RAST.CDS.2406 and bin22.fa_assembly.RAST.CDS.399_mRNA and bin22.fa_assembly.RAST.CDS.800 and bin22.fa_assembly.RAST.CDS.399).
- FAD + H+ + Glutaryl-CoA → CO2 + Crotonyl-CoA + FADH2 in the cytosol. Glutaryl-CoA:(acceptor) 2,3-oxidoreductase (decarboxylating) (EC 1.3.99.7), encoded by bin22.fa_assembly.RAST.CDS.800_mRNA and bin22.fa_assembly.RAST.CDS.2406_mRNA and bin22.fa_assembly.RAST.CDS.2406 and bin22.fa_assembly.RAST.CDS.399_mRNA and bin22.fa_assembly.RAST.CDS.800 and bin22.fa_assembly.RAST.CDS.399.
- Crotonyl-CoA + FADH2 → FAD + H+ + Butyryl-CoA in the cytosol. Butanoyl-CoA:oxygen 2-oxidoreductase (EC 1.3.99.3, 1.3.8.1, 1.3.99.2, 1.3.99.-, 1.3.3.6), encoded by (bin22.fa_assembly.RAST.CDS.2579 and bin22.fa_assembly.RAST.CDS.1808 and bin22.fa_assembly.RAST.CDS.711 and bin22.fa_assembly.RAST.CDS.1946 and bin22.fa_assembly.RAST.CDS.255) or (bin22.fa_assembly.RAST.CDS.800_mRNA and bin22.fa_assembly.RAST.CDS.2406_mRNA and bin22.fa_assembly.RAST.CDS.2406 and bin22.fa_assembly.RAST.CDS.399_mRNA and bin22.fa_assembly.RAST.CDS.800 and bin22.fa_assembly.RAST.CDS.399).
- FAD + H+ + Palmitoyl-CoA ⇌ FADH2 + (2E)-Hexadecenoyl-CoA in the cytosol. Palmitoyl-CoA:oxygen 2-oxidoreductase (EC 1.3.99.13, 1.3.99.3, 1.3.8.9, 1.3.99.-, 1.3.3.6), encoded by (bin22.fa_assembly.RAST.CDS.2579 and bin22.fa_assembly.RAST.CDS.1808 and bin22.fa_assembly.RAST.CDS.711 and bin22.fa_assembly.RAST.CDS.1946 and bin22.fa_assembly.RAST.CDS.255) or (bin22.fa_assembly.RAST.CDS.800_mRNA and bin22.fa_assembly.RAST.CDS.2406_mRNA and bin22.fa_assembly.RAST.CDS.2406 and bin22.fa_assembly.RAST.CDS.399_mRNA and bin22.fa_assembly.RAST.CDS.800 and bin22.fa_assembly.RAST.CDS.399).
- FAD + H+ + Hexanoyl-CoA ⇌ FADH2 + (2E)-Hexenoyl-CoA in the cytosol. Hexanoyl-CoA:(acceptor) 2,3-oxidoreductase (EC 1.3.99.13, 1.3.99.3, 1.3.8.1, 1.3.99.-, 1.3.3.6), encoded by (bin22.fa_assembly.RAST.CDS.2579 and bin22.fa_assembly.RAST.CDS.1808 and bin22.fa_assembly.RAST.CDS.711 and bin22.fa_assembly.RAST.CDS.1946 and bin22.fa_assembly.RAST.CDS.255) or (bin22.fa_assembly.RAST.CDS.800_mRNA and bin22.fa_assembly.RAST.CDS.2406_mRNA and bin22.fa_assembly.RAST.CDS.2406 and bin22.fa_assembly.RAST.CDS.399_mRNA and bin22.fa_assembly.RAST.CDS.800 and bin22.fa_assembly.RAST.CDS.399).
- (S)-3-Hydroxybutyryl-CoA → H2O + Crotonyl-CoA in the cytosol. (S)-3-Hydroxybutanoyl-CoA hydro-lyase (EC 4.2.1.17, 4.2.1.55, 4.2.1.-), encoded by bin22.fa_assembly.RAST.CDS.1031_mRNA and bin22.fa_assembly.RAST.CDS.2081 and bin22.fa_assembly.RAST.CDS.1031 and bin22.fa_assembly.RAST.CDS.939 and bin22.fa_assembly.RAST.CDS.939_mRNA and bin22.fa_assembly.RAST.CDS.2631 and bin22.fa_assembly.RAST.CDS.51 and bin22.fa_assembly.RAST.CDS.51_mRNA and bin22.fa_assembly.RAST.CDS.2631_mRNA and bin22.fa_assembly.RAST.CDS.2081_mRNA.
- FAD + H+ + Octanoyl-CoA ⇌ FADH2 + (2E)-Octenoyl-CoA in the cytosol. Octanoyl-CoA:oxygen 2-oxidoreductase (EC 1.3.3.6, 1.3.99.3, 1.3.99.13, 1.3.99.-), encoded by (bin22.fa_assembly.RAST.CDS.2579 and bin22.fa_assembly.RAST.CDS.1808 and bin22.fa_assembly.RAST.CDS.711 and bin22.fa_assembly.RAST.CDS.1946 and bin22.fa_assembly.RAST.CDS.255) or (bin22.fa_assembly.RAST.CDS.800_mRNA and bin22.fa_assembly.RAST.CDS.2406_mRNA and bin22.fa_assembly.RAST.CDS.2406 and bin22.fa_assembly.RAST.CDS.399_mRNA and bin22.fa_assembly.RAST.CDS.800 and bin22.fa_assembly.RAST.CDS.399).
- NADH + H+ + (2E)-Octenoyl-CoA → NAD + Octanoyl-CoA in the cytosol. acyl-CoA dehydrogenase (octanoyl-CoA), encoded by bin22.fa_assembly.RAST.CDS.2579 and bin22.fa_assembly.RAST.CDS.255_mRNA and bin22.fa_assembly.RAST.CDS.1808 and bin22.fa_assembly.RAST.CDS.711 and bin22.fa_assembly.RAST.CDS.1946_mRNA and bin22.fa_assembly.RAST.CDS.711_mRNA and bin22.fa_assembly.RAST.CDS.1946 and bin22.fa_assembly.RAST.CDS.2579_mRNA and bin22.fa_assembly.RAST.CDS.1808_mRNA and bin22.fa_assembly.RAST.CDS.255.
- NADH + H+ + (2E)-Tetradecenoyl-CoA → NAD + Myristoyl-CoA in the cytosol. acyl-CoA dehydrogenase (tetradecanoyl-CoA), encoded by bin22.fa_assembly.RAST.CDS.2579 and bin22.fa_assembly.RAST.CDS.255_mRNA and bin22.fa_assembly.RAST.CDS.1808 and bin22.fa_assembly.RAST.CDS.711 and bin22.fa_assembly.RAST.CDS.1946_mRNA and bin22.fa_assembly.RAST.CDS.711_mRNA and bin22.fa_assembly.RAST.CDS.1946 and bin22.fa_assembly.RAST.CDS.2579_mRNA and bin22.fa_assembly.RAST.CDS.1808_mRNA and bin22.fa_assembly.RAST.CDS.255.
- FAD + H+ + Myristoyl-CoA ⇌ FADH2 + (2E)-Tetradecenoyl-CoA in the cytosol. Tetradecanoyl-CoA:(acceptor) 2,3-oxidoreductase (EC 1.3.3.6, 1.3.99.3, 1.3.99.13, 1.3.99.-), encoded by bin22.fa_assembly.RAST.CDS.800_mRNA and bin22.fa_assembly.RAST.CDS.2406_mRNA and bin22.fa_assembly.RAST.CDS.2406 and bin22.fa_assembly.RAST.CDS.399_mRNA and bin22.fa_assembly.RAST.CDS.800 and bin22.fa_assembly.RAST.CDS.399.

Genes: bin22.fa_assembly.RAST.CDS.2579, bin22.fa_assembly.RAST.CDS.1808, bin22.fa_assembly.RAST.CDS.711, bin22.fa_assembly.RAST.CDS.1946, bin22.fa_assembly.RAST.CDS.255, bin22.fa_assembly.RAST.CDS.800_mRNA, bin22.fa_assembly.RAST.CDS.2406_mRNA, bin22.fa_assembly.RAST.CDS.2406, bin22.fa_assembly.RAST.CDS.399_mRNA, bin22.fa_assembly.RAST.CDS.800, bin22.fa_assembly.RAST.CDS.399, bin22.fa_assembly.RAST.CDS.1031_mRNA, bin22.fa_assembly.RAST.CDS.2081, bin22.fa_assembly.RAST.CDS.1031, bin22.fa_assembly.RAST.CDS.939, bin22.fa_assembly.RAST.CDS.939_mRNA, bin22.fa_assembly.RAST.CDS.2631, bin22.fa_assembly.RAST.CDS.51, bin22.fa_assembly.RAST.CDS.51_mRNA, bin22.fa_assembly.RAST.CDS.2631_mRNA, bin22.fa_assembly.RAST.CDS.2081_mRNA, bin22.fa_assembly.RAST.CDS.1232, bin22.fa_assembly.RAST.CDS.640, bin22.fa_assembly.RAST.CDS.754, bin22.fa_assembly.RAST.CDS.754_mRNA, bin22.fa_assembly.RAST.CDS.1945, bin22.fa_assembly.RAST.CDS.995, bin22.fa_assembly.RAST.CDS.398, bin22.fa_assembly.RAST.CDS.249, bin22.fa_assembly.RAST.CDS.641, bin22.fa_assembly.RAST.CDS.2662, bin22.fa_assembly.RAST.CDS.255_mRNA, bin22.fa_assembly.RAST.CDS.1946_mRNA, bin22.fa_assembly.RAST.CDS.711_mRNA, bin22.fa_assembly.RAST.CDS.2579_mRNA, bin22.fa_assembly.RAST.CDS.1808_mRNA

Subsystem: Fatty Acid Degradation